Rickettsia_prowazekii_str._Madrid_E_SEED_model (dengxiao01/model_contorl): Cofactor and Prosthetic Group Biosynthesis
Organism: Rickettsia prowazekii str. Madrid E
18 reactions and 17 genes.
The model file names no subsystems; reactions are grouped by the subsystem or pathway that their identifiers have in BiGG, VMH, KEGG or MetaCyc, so a group may be only a fragment of its pathway.

1. mnxr100566c3, EC 2.5.1.-, 2.5.1.39
   4-hydroxybenzoate + all-trans-octaprenyl diphosphate => diphosphate + 4-hydroxy-3-all-trans-octaprenylbenzoate  (cytoplasm)
   Genes: peg.651

2. mnxr102201c3, EC 4.1.1.-, 4.1.1.98
   H(+) + 4-hydroxy-3-all-trans-octaprenylbenzoate => CO2 + 2-all-trans-octaprenylphenol  (cytoplasm)
   Genes: peg.518 or peg.774

3. mnxr109272c3, EC 1.14.13.-, 1.14.13.240
   2-all-trans-octaprenylphenol + H(+) + O2 + NADPH => 3-(all-trans-octaprenyl)benzene-1,2-diol + NADP(+) + H2O  (cytoplasm)
   Genes: peg.643

4. mnxr188581c3, EC 2.1.1.222
   (S)-S-adenosyl-L-methionine + 3-(all-trans-octaprenyl)benzene-1,2-diol <=> S-adenosyl-L-homocysteine + 2-methoxy-6-(all-trans-octaprenyl)phenol + H(+)  (cytoplasm)
   Genes: peg.593

5. mnxr101882c3, EC 2.7.1.23
   H(+) + ADP + NADP(+) <=> ATP + NAD(+)  (cytoplasm)
   Genes: peg.425

6. mnxr190914c3, EC 1.5.1.3, 1.5.1.5
   (6S)-5,6,7,8-tetrahydrofolate + NADP(+) <=> H(+) + 7,8-dihydrofolate + NADPH  (cytoplasm)

7. mnxr103095c3, EC 4.2.1.24
   2 5-aminolevulinate => H(+) + porphobilinogen + 2 H2O  (cytoplasm)
   Genes: peg.516

8. mnxr100658c3, EC 2.5.1.61, 4.3.1.8
   4 porphobilinogen + H2O => hydroxymethylbilane + 4 NH4(+)  (cytoplasm)
   Genes: peg.450

9. mnxr105139c3, EC 4.2.1.75
   uroporphyrinogen III + H2O <=> hydroxymethylbilane  (cytoplasm)

10. mnxr104858c3
   ATP + 1-deoxy-D-xylulose 5-phosphate + L-cysteine + L-tyrosine => 4-hydroxybenzyl alcohol + L-alanine + diphosphate + CO2 + H(+) + AMP + 4-methyl-5-(2-phosphooxyethyl)-thiazole + H2O  (cytoplasm)
   Genes: peg.467 and peg.468

11. mnxr140043c3, EC 6.3.2.12, 6.3.2.17
   ATP + 7,8-dihydropteroate + L-glutamate => H(+) + 7,8-dihydrofolate + ADP + phosphate  (cytoplasm)
   Genes: peg.513

12. mnxr146109c3, EC 1.3.3.4
   2 protoporphyrin IX + 6 H2O <=> 2 protoporphyrinogen IX + 3 O2  (cytoplasm)

13. mnxr96880c3, EC 1.3.3.3
   2 CO2 + protoporphyrinogen IX + 2 H2O <=> 2 H(+) + O2 + coproporphyrinogen III  (cytoplasm)
   Genes: peg.832

14. mnxr105140c3, EC 4.1.1.37
   4 CO2 + coproporphyrinogen III <=> 4 H(+) + uroporphyrinogen III  (cytoplasm)
   Genes: peg.835

15. mnxr189646c3, EC 3.5.4.16
   GTP + H2O => H(+) + 7,8-dihydroneopterin 3'-triphosphate + formate  (cytoplasm)
   Genes: peg.368

16. mnxr190674c3
   (S)-S-adenosyl-L-methionine + 2-demethylmenaquinone-8 => S-adenosyl-L-homocysteine + H(+) + menaquinone-8  (cytoplasm)
   Genes: peg.645

17. mnxr190944c3, EC 2.7.1.24
   3'-dephospho-CoA + ATP => H(+) + ADP + CoA  (cytoplasm)
   Genes: peg.688

18. mnxr97512c3, EC 2.5.1.1, 2.5.1.10, 2.5.1.29
   dimethylallyl diphosphate + isopentenyl diphosphate => (2E)-geranyl diphosphate + diphosphate  (cytoplasm)
   Genes: peg.462

Genes: peg.651, peg.450, peg.425, peg.518, peg.774, peg.516, peg.467, peg.468, peg.835, peg.643, peg.513, peg.593, peg.368, peg.645, peg.688, peg.832, peg.462